One subsystem of AGORA2 Clostridium bolteae 90A5, a genome-scale metabolic model of Clostridium bolteae 90A5, version 2.01: 7 reactions and 36 genes.

reaction | equation | compartment | EC | gene rule | PMID
3, 4-Dihydroxyphenylethyleneglycol:NAD+ Oxidoreductase | 3,4-Dihydroxymandelaldehyde + proton + Nicotinamide adenine dinucleotide - reduced <=> 3,4-Dihydroxyphenylethyleneglycol + Nicotinamide adenine dinucleotide | cytosol | 1.1.1.1 | HMPREF1095_RS27490 or WP_002566936.1 or WP_002569712.1 or WP_002567776.1 or WP_002568814.1 or WP_002565815.1 or HMPREF1095_RS21865 or WP_002569469.1 or WP_002565974.1 | -
5 carboxymethyl 2 hydroxymuconate delta isomerase | 5-Carboxymethyl-2-hydroxymuconate <=> 5-Carboxy-2-oxohept-3-enedioate | cytosol | 5.3.3.10 | HMPREF1095_RS16195 | -
prephenate dehydrogenase | Nicotinamide adenine dinucleotide + Prephenate => 3-(4-hydroxyphenyl)pyruvate + Carbon dioxide + Nicotinamide adenine dinucleotide - reduced | cytosol | 1.3.1.12 | HMPREF1095_RS07455 or WP_002564674.1 | -
4-Hydroxyphenylpyruvate:Oxygen Oxidoreductase | 3-(4-hydroxyphenyl)pyruvate + O2 => Carbon dioxide + homogentisate | cytosol | 1.13.11.27 | WP_002565499.1 or WP_002565499.1 | -
Tyrosine Transaminase | 2-Oxoglutarate + L-tyrosine <=> 3-(4-hydroxyphenyl)pyruvate + L-glutamate | cytosol | 2.6.1.1, 2.6.1.5, 2.6.1.57, 2.6.1.9 | (HMPREF1095_RS02170 or HMPREF1095_RS12575 or HMPREF1095_RS19560 or WP_002566921.1 or HMPREF1095_RS24890 or WP_002568665.1 or HMPREF1095_RS01995 or HMPREF1095_RS13630 or WP_002567154.1) or HMPREF1095_RS12575 or (unknown gene and HMPREF1095_RS12570) | -
PrephenateNADP+ oxidoreductase(decarboxylating) | Nicotinamide adenine dinucleotide phosphate + Prephenate => 3-(4-hydroxyphenyl)pyruvate + Carbon dioxide + Nicotinamide adenine dinucleotide phosphate - reduced | cytosol | 1.3.1.13 | WP_002564674.1 or HMPREF1095_RS07455 | -
ATP:[protein]-L-tyrosine O-phosphotransferase (receptor-type) | ATP + proton + Protein tyrosine <=> Protein Tyrosine Phosphate + ADP | cytosol | - | WP_002566751.1 or WP_038282019.1 or WP_002564897.1 or WP_002565150.1 or WP_002569904.1 or WP_002568890.1 or WP_007035748.1 or WP_002567144.1 or WP_002565467.1 or WP_002568572.1 or WP_002569909.1 or WP_002566747.1 or WP_002568764.1 | -

Subsystem: Tyrosine metabolism